A KEGG organism pathway
Organism: Aliarcobacter thereius (Prokaryotes > Bacteria > Campylobacterota > Aliarcobacter) (part 1 of 5)
Projected from a reference pathway through KEGG orthologs, so not all of it need apply to this organism.

[Reaction sequence 1]
1. Acetyl-[acyl-carrier protein] + Malonyl-[acyl-carrier protein] <=> Acetoacetyl-[acp]. Acetyl-[acyl-carrier protein] + Malonyl-[acyl-carrier protein] <=> Acetoacetyl-[acp] + CO2 + Acyl-carrier protein (R04355, EC 2.3.1.179). Catalysed by 3-oxoacyl-[acyl-carrier-protein] synthase II: fabF (ATH_0281).
2. Acetoacetyl-[acp] <=> (3R)-3-Hydroxybutanoyl-[acyl-carrier protein]. (3R)-3-Hydroxybutanoyl-[acyl-carrier protein] + NADP+ <=> Acetoacetyl-[acp] + NADPH + H+ (R04533, EC 1.1.1.100). Catalysed by 3-oxoacyl-[acyl-carrier protein] reductase: fabG (ATH_0283).
3. (3R)-3-Hydroxybutanoyl-[acyl-carrier protein] <=> But-2-enoyl-[acyl-carrier protein]. (3R)-3-Hydroxybutanoyl-[acyl-carrier protein] <=> But-2-enoyl-[acyl-carrier protein] + H2O (R04428, EC 4.2.1.59). Catalysed by 3-hydroxyacyl-[acyl-carrier-protein] dehydratase: fabZ (ATH_1898).
4. But-2-enoyl-[acyl-carrier protein] <=> Butyryl-[acp]. Butyryl-[acp] + NAD+ <=> But-2-enoyl-[acyl-carrier protein] + NADH + H+ (R04429, EC 1.3.1.9). Catalysed by enoyl-[acyl-carrier protein] reductase I: fabI (ATH_1799). Alternatively: Butyryl-[acp] + NADP+ <=> But-2-enoyl-[acyl-carrier protein] + NADPH + H+ (R04430, EC 1.3.1.10). Catalysed by enoyl-[acyl-carrier protein] reductase I: fabI.
5. Butyryl-[acp] + Malonyl-[acyl-carrier protein] <=> 3-Oxohexanoyl-[acp]. Butyryl-[acp] + Malonyl-[acyl-carrier protein] <=> 3-Oxohexanoyl-[acp] + CO2 + Acyl-carrier protein (R04952, EC 2.3.1.179). Catalysed by 3-oxoacyl-[acyl-carrier-protein] synthase II: fabF.
6. 3-Oxohexanoyl-[acp] <=> (3R)-3-Hydroxyhexanoyl-[acyl-carrier protein]. (3R)-3-Hydroxyhexanoyl-[acyl-carrier protein] + NADP+ <=> 3-Oxohexanoyl-[acp] + NADPH + H+ (R04953, EC 1.1.1.100). Catalysed by 3-oxoacyl-[acyl-carrier protein] reductase: fabG.
7. (3R)-3-Hydroxyhexanoyl-[acyl-carrier protein] <=> trans-Hex-2-enoyl-[acp]. (3R)-3-Hydroxyhexanoyl-[acyl-carrier protein] <=> trans-Hex-2-enoyl-[acp] + H2O (R04954, EC 4.2.1.59). Catalysed by 3-hydroxyacyl-[acyl-carrier-protein] dehydratase: fabZ.
8. trans-Hex-2-enoyl-[acp] <=> Hexanoyl-[acp]. Hexanoyl-[acp] + NAD+ <=> trans-Hex-2-enoyl-[acp] + NADH + H+ (R04955, EC 1.3.1.9). Catalysed by enoyl-[acyl-carrier protein] reductase I: fabI. Alternatively: Hexanoyl-[acp] + NADP+ <=> trans-Hex-2-enoyl-[acp] + NADPH + H+ (R04956, EC 1.3.1.10). Catalysed by enoyl-[acyl-carrier protein] reductase I: fabI.
9. Hexanoyl-[acp] + Malonyl-[acyl-carrier protein] <=> 3-Oxooctanoyl-[acp]. Hexanoyl-[acp] + Malonyl-[acyl-carrier protein] <=> 3-Oxooctanoyl-[acp] + CO2 + Acyl-carrier protein (R04957, EC 2.3.1.179). Catalysed by 3-oxoacyl-[acyl-carrier-protein] synthase II: fabF.
10. 3-Oxooctanoyl-[acp] <=> (3R)-3-Hydroxyoctanoyl-[acyl-carrier protein]. (3R)-3-Hydroxyoctanoyl-[acyl-carrier protein] + NADP+ <=> 3-Oxooctanoyl-[acp] + NADPH + H+ (R04536, EC 1.1.1.100). Catalysed by 3-oxoacyl-[acyl-carrier protein] reductase: fabG.
11. (3R)-3-Hydroxyoctanoyl-[acyl-carrier protein] <=> trans-Oct-2-enoyl-[acp]. (3R)-3-Hydroxyoctanoyl-[acyl-carrier protein] <=> trans-Oct-2-enoyl-[acp] + H2O (R04537, EC 4.2.1.59). Catalysed by 3-hydroxyacyl-[acyl-carrier-protein] dehydratase: fabZ.
12. trans-Oct-2-enoyl-[acp] <=> Octanoyl-[acp]. Octanoyl-[acp] + NAD+ <=> trans-Oct-2-enoyl-[acp] + NADH + H+ (R04958, EC 1.3.1.9). Catalysed by enoyl-[acyl-carrier protein] reductase I: fabI. Alternatively: Octanoyl-[acp] + NADP+ <=> trans-Oct-2-enoyl-[acp] + NADPH + H+ (R04959, EC 1.3.1.10). Catalysed by enoyl-[acyl-carrier protein] reductase I: fabI.
13. Octanoyl-[acp] + Malonyl-[acyl-carrier protein] <=> 3-Oxodecanoyl-[acp]. Octanoyl-[acp] + Malonyl-[acyl-carrier protein] <=> 3-Oxodecanoyl-[acp] + CO2 + Acyl-carrier protein (R04960, EC 2.3.1.179). Catalysed by 3-oxoacyl-[acyl-carrier-protein] synthase II: fabF.
14. 3-Oxodecanoyl-[acp] <=> (3R)-3-Hydroxydecanoyl-[acyl-carrier protein]. (3R)-3-Hydroxydecanoyl-[acyl-carrier protein] + NADP+ <=> 3-Oxodecanoyl-[acp] + NADPH (R04534, EC 1.1.1.100). Catalysed by 3-oxoacyl-[acyl-carrier protein] reductase: fabG.
15. (3R)-3-Hydroxydecanoyl-[acyl-carrier protein] <=> trans-Dec-2-enoyl-[acp]. (3R)-3-Hydroxydecanoyl-[acyl-carrier protein] <=> trans-Dec-2-enoyl-[acp] + H2O (R04535, EC 4.2.1.59). Catalysed by 3-hydroxyacyl-[acyl-carrier-protein] dehydratase: fabZ.
16. trans-Dec-2-enoyl-[acp] <=> Decanoyl-[acp]. Decanoyl-[acp] + NAD+ <=> trans-Dec-2-enoyl-[acp] + NADH + H+ (R04961, EC 1.3.1.9). Catalysed by enoyl-[acyl-carrier protein] reductase I: fabI. Alternatively: Decanoyl-[acp] + NADP+ <=> trans-Dec-2-enoyl-[acp] + NADPH + H+ (R04962, EC 1.3.1.10). Catalysed by enoyl-[acyl-carrier protein] reductase I: fabI.
17. Decanoyl-[acp] + Malonyl-[acyl-carrier protein] <=> 3-Oxododecanoyl-[acp]. Decanoyl-[acp] + Malonyl-[acyl-carrier protein] <=> 3-Oxododecanoyl-[acp] + CO2 + Acyl-carrier protein (R04963, EC 2.3.1.179). Catalysed by 3-oxoacyl-[acyl-carrier-protein] synthase II: fabF.
18. 3-Oxododecanoyl-[acp] <=> (3R)-3-Hydroxydodecanoyl-[acyl-carrier protein]. (3R)-3-Hydroxydodecanoyl-[acyl-carrier protein] + NADP+ <=> 3-Oxododecanoyl-[acp] + NADPH + H+ (R04964, EC 1.1.1.100). Catalysed by 3-oxoacyl-[acyl-carrier protein] reductase: fabG.
19. (3R)-3-Hydroxydodecanoyl-[acyl-carrier protein] <=> trans-Dodec-2-enoyl-[acp]. (3R)-3-Hydroxydodecanoyl-[acyl-carrier protein] <=> trans-Dodec-2-enoyl-[acp] + H2O (R04965, EC 4.2.1.59). Catalysed by 3-hydroxyacyl-[acyl-carrier-protein] dehydratase: fabZ.
20. trans-Dodec-2-enoyl-[acp] <=> Dodecanoyl-[acyl-carrier protein]. Dodecanoyl-[acyl-carrier protein] + NAD+ <=> trans-Dodec-2-enoyl-[acp] + NADH + H+ (R04724, EC 1.3.1.9). Catalysed by enoyl-[acyl-carrier protein] reductase I: fabI. Alternatively: Dodecanoyl-[acyl-carrier protein] + NADP+ <=> trans-Dodec-2-enoyl-[acp] + NADPH + H+ (R04725, EC 1.3.1.10). Catalysed by enoyl-[acyl-carrier protein] reductase I: fabI.
21. Dodecanoyl-[acyl-carrier protein] + Malonyl-[acyl-carrier protein] <=> 3-Oxotetradecanoyl-[acp]. Dodecanoyl-[acyl-carrier protein] + Malonyl-[acyl-carrier protein] <=> 3-Oxotetradecanoyl-[acp] + CO2 + Acyl-carrier protein (R04726, EC 2.3.1.179). Catalysed by 3-oxoacyl-[acyl-carrier-protein] synthase II: fabF.
22. 3-Oxotetradecanoyl-[acp] <=> (3R)-3-Hydroxytetradecanoyl-[acyl-carrier protein]. (3R)-3-Hydroxytetradecanoyl-[acyl-carrier protein] + NADP+ <=> 3-Oxotetradecanoyl-[acp] + NADPH + H+ (R04566, EC 1.1.1.100). Catalysed by 3-oxoacyl-[acyl-carrier protein] reductase: fabG.
23. (3R)-3-Hydroxytetradecanoyl-[acyl-carrier protein] <=> trans-Tetradec-2-enoyl-[acp]. (3R)-3-Hydroxytetradecanoyl-[acyl-carrier protein] <=> trans-Tetradec-2-enoyl-[acp] + H2O (R04568, EC 4.2.1.59). Catalysed by 3-hydroxyacyl-[acyl-carrier-protein] dehydratase: fabZ.
24. trans-Tetradec-2-enoyl-[acp] <=> Tetradecanoyl-[acp]. Tetradecanoyl-[acp] + NAD+ <=> trans-Tetradec-2-enoyl-[acp] + NADH + H+ (R04966, EC 1.3.1.9). Catalysed by enoyl-[acyl-carrier protein] reductase I: fabI. Alternatively: Tetradecanoyl-[acp] + NADP+ <=> trans-Tetradec-2-enoyl-[acp] + NADPH + H+ (R04967, EC 1.3.1.10). Catalysed by enoyl-[acyl-carrier protein] reductase I: fabI.
25. Tetradecanoyl-[acp] + Malonyl-[acyl-carrier protein] <=> 3-Oxohexadecanoyl-[acp]. Tetradecanoyl-[acp] + Malonyl-[acyl-carrier protein] <=> 3-Oxohexadecanoyl-[acp] + CO2 + Acyl-carrier protein (R04968, EC 2.3.1.179). Catalysed by 3-oxoacyl-[acyl-carrier-protein] synthase II: fabF.
26. 3-Oxohexadecanoyl-[acp] <=> (3R)-3-Hydroxypalmitoyl-[acyl-carrier protein]. (3R)-3-Hydroxypalmitoyl-[acyl-carrier protein] + NADP+ <=> 3-Oxohexadecanoyl-[acp] + NADPH + H+ (R04543, EC 1.1.1.100). Catalysed by 3-oxoacyl-[acyl-carrier protein] reductase: fabG.
27. (3R)-3-Hydroxypalmitoyl-[acyl-carrier protein] <=> trans-Hexadec-2-enoyl-[acp]. (3R)-3-Hydroxypalmitoyl-[acyl-carrier protein] <=> trans-Hexadec-2-enoyl-[acp] + H2O (R04544, EC 4.2.1.59). Catalysed by 3-hydroxyacyl-[acyl-carrier-protein] dehydratase: fabZ.
28. trans-Hexadec-2-enoyl-[acp] <=> Hexadecanoyl-[acp]. Hexadecanoyl-[acp] + NAD+ <=> trans-Hexadec-2-enoyl-[acp] + NADH + H+ (R04969, EC 1.3.1.9). Catalysed by enoyl-[acyl-carrier protein] reductase I: fabI. Alternatively: Hexadecanoyl-[acp] + NADP+ <=> trans-Hexadec-2-enoyl-[acp] + NADPH + H+ (R04970, EC 1.3.1.10). Catalysed by enoyl-[acyl-carrier protein] reductase I: fabI.

[Reaction sequence 2]
1. Pyruvate <=> (S)-2-Acetolactate. (S)-2-Acetolactate + CO2 <=> 2 Pyruvate (R00226, EC 2.2.1.6). Catalysed by acetolactate synthase I/II/III large subunit: ilvI (ATH_0879), als (ATH_1922); acetolactate synthase I/III small subunit: ilvH (ATH_0880).
2. (S)-2-Acetolactate <=> 3-Hydroxy-3-methyl-2-oxobutanoic acid (R05071, EC 1.1.1.86). Catalysed by ketol-acid reductoisomerase: ilvC (ATH_1758).
3. 3-Hydroxy-3-methyl-2-oxobutanoic acid => (R)-2,3-Dihydroxy-3-methylbutanoate. (R)-2,3-Dihydroxy-3-methylbutanoate + NADP+ <=> 3-Hydroxy-3-methyl-2-oxobutanoic acid + NADPH + H+ (R04440, EC 1.1.1.86). Catalysed by ketol-acid reductoisomerase: ilvC.
* Alternative to steps 2-3: (S)-2-Acetolactate => (R)-2,3-Dihydroxy-3-methylbutanoate. (R)-2,3-Dihydroxy-3-methylbutanoate + NADP+ <=> (S)-2-Acetolactate + NADPH + H+ (R04439, EC 1.1.1.86). Catalysed by ketol-acid reductoisomerase: ilvC.
4. (R)-2,3-Dihydroxy-3-methylbutanoate <=> 3-Methyl-2-oxobutanoic acid. (R)-2,3-Dihydroxy-3-methylbutanoate <=> 3-Methyl-2-oxobutanoic acid + H2O (R04441, EC 4.2.1.9). Catalysed by dihydroxy-acid dehydratase: ilvD (ATH_1773).
5. 3-Methyl-2-oxobutanoic acid <=> L-Valine. L-Valine + 2-Oxoglutarate <=> 3-Methyl-2-oxobutanoic acid + L-Glutamate (R01214, EC 2.6.1.42). Catalysed by branched-chain amino acid aminotransferase: ilvE (ATH_0130).
6. New starting compound: 2-Oxobutanoate <=> (S)-2-Aceto-2-hydroxybutanoate. Pyruvate + 2-Oxobutanoate <=> (S)-2-Aceto-2-hydroxybutanoate + CO2 (R08648, EC 2.2.1.6). Catalysed by acetolactate synthase I/II/III large subunit: ilvI, als; acetolactate synthase I/III small subunit: ilvH.
7. (S)-2-Aceto-2-hydroxybutanoate <=> (R)-3-Hydroxy-3-methyl-2-oxopentanoate (R05069, EC 1.1.1.86). Catalysed by ketol-acid reductoisomerase: ilvC.
8. (R)-3-Hydroxy-3-methyl-2-oxopentanoate => (R)-2,3-Dihydroxy-3-methylpentanoate. (R)-2,3-Dihydroxy-3-methylpentanoate + NADP+ <=> (R)-3-Hydroxy-3-methyl-2-oxopentanoate + NADPH + H+ (R05068, EC 1.1.1.86). Catalysed by ketol-acid reductoisomerase: ilvC.
9. (R)-2,3-Dihydroxy-3-methylpentanoate <=> (S)-3-Methyl-2-oxopentanoic acid. (R)-2,3-Dihydroxy-3-methylpentanoate <=> (S)-3-Methyl-2-oxopentanoic acid + H2O (R05070, EC 4.2.1.9). Catalysed by dihydroxy-acid dehydratase: ilvD.
10. (S)-3-Methyl-2-oxopentanoic acid <=> L-Isoleucine. L-Isoleucine + 2-Oxoglutarate <=> (S)-3-Methyl-2-oxopentanoic acid + L-Glutamate (R02199, EC 2.6.1.42). Catalysed by branched-chain amino acid aminotransferase: ilvE.

[Reaction sequence 3]
1. 5-Phospho-alpha-D-ribose 1-diphosphate <=> 1-(5-Phospho-D-ribosyl)-ATP. 1-(5-Phospho-D-ribosyl)-ATP + Diphosphate <=> ATP + 5-Phospho-alpha-D-ribose 1-diphosphate (R01071, EC 2.4.2.17). Catalysed by ATP phosphoribosyltransferase: hisG(S) (ATH_1724).
2. 1-(5-Phospho-D-ribosyl)-ATP <=> Phosphoribosyl-AMP. 1-(5-Phospho-D-ribosyl)-ATP + H2O <=> Phosphoribosyl-AMP + Diphosphate (R04035, EC 3.6.1.31). Catalysed by phosphoribosyl-AMP cyclohydrolase / phosphoribosyl-ATP pyrophosphohydrolase: hisIE (ATH_0127).
3. Phosphoribosyl-AMP <=> 5-(5-Phospho-D-ribosylaminoformimino)-1-(5-phosphoribosyl)-imidazole-4-carboxamide. Phosphoribosyl-AMP + H2O <=> 5-(5-Phospho-D-ribosylaminoformimino)-1-(5-phosphoribosyl)-imidazole-4-carboxamide (R04037, EC 3.5.4.19). Catalysed by phosphoribosyl-AMP cyclohydrolase / phosphoribosyl-ATP pyrophosphohydrolase: hisIE.
4. 5-(5-Phospho-D-ribosylaminoformimino)-1-(5-phosphoribosyl)-imidazole-4-carboxamide <=> N-(5'-Phospho-D-1'-ribulosylformimino)-5-amino-1-(5''-phospho-D-ribosyl)-4-imidazolecarboxamide (R04640, EC 5.3.1.16). Catalysed by phosphoribosylformimino-5-aminoimidazole carboxamide ribotide isomerase: hisA (ATH_0445).
5. N-(5'-Phospho-D-1'-ribulosylformimino)-5-amino-1-(5''-phospho-D-ribosyl)-4-imidazolecarboxamide <=> D-erythro-1-(Imidazol-4-yl)glycerol 3-phosphate. N-(5'-Phospho-D-1'-ribulosylformimino)-5-amino-1-(5''-phospho-D-ribosyl)-4-imidazolecarboxamide + L-Glutamine <=> D-erythro-1-(Imidazol-4-yl)glycerol 3-phosphate + 1-(5'-Phosphoribosyl)-5-amino-4-imidazolecarboxamide + L-Glutamate (R04558, EC 4.3.2.10). Catalysed by imidazole glycerol-phosphate synthase subunit HisF: hisF (ATH_0050); imidazole glycerol-phosphate synthase subunit HisH: hisH (ATH_0446).
6. D-erythro-1-(Imidazol-4-yl)glycerol 3-phosphate <=> 3-(Imidazol-4-yl)-2-oxopropyl phosphate. D-erythro-1-(Imidazol-4-yl)glycerol 3-phosphate <=> 3-(Imidazol-4-yl)-2-oxopropyl phosphate + H2O (R03457, EC 4.2.1.19). Catalysed by imidazoleglycerol-phosphate dehydratase: hisB (ATH_0597).
7. 3-(Imidazol-4-yl)-2-oxopropyl phosphate <=> L-Histidinol phosphate. L-Histidinol phosphate + 2-Oxoglutarate <=> 3-(Imidazol-4-yl)-2-oxopropyl phosphate + L-Glutamate (R03243, EC 2.6.1.9). Catalysed by histidinol-phosphate aminotransferase: hisC (ATH_1802).
8. L-Histidinol phosphate <=> L-Histidinol. L-Histidinol phosphate + H2O <=> L-Histidinol + Orthophosphate (R03013, EC 3.1.3.15). Catalysed by histidinol-phosphatase (PHP family): hisJ (ATH_0495).
9. L-Histidinol <=> L-Histidinal. L-Histidinol + NAD+ <=> L-Histidinal + NADH + H+ (R03012, EC 1.1.1.23). Catalysed by histidinol dehydrogenase: hisD (ATH_1637).
10. L-Histidinal <=> L-Histidine. L-Histidinal + H2O + NAD+ <=> L-Histidine + NADH + H+ (R01163, EC 1.1.1.23). Catalysed by histidinol dehydrogenase: hisD.

[Reaction sequence 4 (genes listed for only part of it)]
1. L-Aspartate <=> 4-Phospho-L-aspartate. ATP + L-Aspartate <=> ADP + 4-Phospho-L-aspartate (R00480, EC 2.7.2.4). Catalysed by aspartate kinase: lysC (ATH_0947).
2. 4-Phospho-L-aspartate <=> L-Aspartate 4-semialdehyde. L-Aspartate 4-semialdehyde + Orthophosphate + NADP+ <=> 4-Phospho-L-aspartate + NADPH + H+ (R02291, EC 1.2.1.11). Catalysed by aspartate-semialdehyde dehydrogenase: asd (ATH_1408).
3. L-Aspartate 4-semialdehyde <=> L-Homoserine. L-Homoserine + NAD+ <=> L-Aspartate 4-semialdehyde + NADH + H+ (R01773, EC 1.1.1.3). Catalysed by homoserine dehydrogenase: hom (ATH_0068). Alternatively: L-Homoserine + NADP+ <=> L-Aspartate 4-semialdehyde + NADPH + H+ (R01775, EC 1.1.1.3). Catalysed by homoserine dehydrogenase: hom.
4. L-Homoserine <=> O-Succinyl-L-homoserine. Succinyl-CoA + L-Homoserine <=> CoA + O-Succinyl-L-homoserine (R01777, EC 2.3.1.46). Catalysed by homoserine O-acetyltransferase/O-succinyltransferase: metX (ATH_1265).
5. O-Succinyl-L-homoserine <=> L-Cystathionine. O-Succinyl-L-homoserine + L-Cysteine <=> L-Cystathionine + Succinate (R03260, EC 2.5.1.48). Catalysed by cystathionine gamma-synthase: ATH_0770.
6. From the product of step 3: L-Homoserine <=> O-Phospho-L-homoserine. ATP + L-Homoserine <=> ADP + O-Phospho-L-homoserine (R01771, EC 2.7.1.39). Catalysed by homoserine kinase: thrB (ATH_0265).
7. O-Phospho-L-homoserine <=> L-Cystathionine. Reaction R13363. No gene is listed for this step.
8. L-Cystathionine <=> L-Homocysteine. L-Cystathionine + H2O <=> L-Homocysteine + Ammonia + Pyruvate (R01286, EC 4.4.1.13). Catalysed by cysteine-S-conjugate beta-lyase: metC (ATH_0771); cysteine-S-conjugate beta-lyase: ATH_0637.
9. L-Homocysteine <=> L-Methionine. 5-Methyltetrahydrofolate + L-Homocysteine <=> Tetrahydrofolate + L-Methionine (R00946, EC 2.1.1.13). Catalysed by 5-methyltetrahydrofolate--homocysteine methyltransferase: metH (ATH_0132). Alternatively: 5-Methyltetrahydropteroyltri-L-glutamate + L-Homocysteine <=> Tetrahydropteroyltri-L-glutamate + L-Methionine (R04405, EC 2.1.1.14). Catalysed by 5-methyltetrahydropteroyltriglutamate--homocysteine methyltransferase: metE (ATH_0295).

[Reaction sequence 5]
1. L-Glutamate <=> L-Glutamyl-tRNA(Glu). tRNA(Glu) + L-Glutamate + ATP <=> L-Glutamyl-tRNA(Glu) + Diphosphate + AMP (R05578, EC 6.1.1.17). Catalysed by glutamyl-tRNA synthetase: gltX2 (ATH_0054), gltX1 (ATH_0939).
2. L-Glutamyl-tRNA(Glu) <=> (S)-4-Amino-5-oxopentanoate. L-Glutamyl-tRNA(Glu) + NADPH + H+ <=> (S)-4-Amino-5-oxopentanoate + tRNA(Glu) + NADP+ (R04109, EC 1.2.1.70). Catalysed by glutamyl-tRNA reductase: hemA (ATH_1634).
3. (S)-4-Amino-5-oxopentanoate <=> 5-Aminolevulinate. 5-Aminolevulinate <=> (S)-4-Amino-5-oxopentanoate (R02272, EC 5.4.3.8). Catalysed by glutamate-1-semialdehyde 2,1-aminomutase: hemL (ATH_0663).
4. 5-Aminolevulinate <=> Porphobilinogen. 2 5-Aminolevulinate <=> Porphobilinogen + 2 H2O (R00036, EC 4.2.1.24). Catalysed by porphobilinogen synthase: hemB (ATH_1051).
5. Porphobilinogen <=> Hydroxymethylbilane. 4 Porphobilinogen + H2O <=> Hydroxymethylbilane + 4 Ammonia (R00084, EC 2.5.1.61). Catalysed by hydroxymethylbilane synthase: hemC (ATH_1686).
6. Hydroxymethylbilane <=> Uroporphyrinogen III. Hydroxymethylbilane <=> Uroporphyrinogen III + H2O (R03165, EC 4.2.1.75). Catalysed by uroporphyrinogen-III synthase: hemD (ATH_0966).
7. Uroporphyrinogen III <=> Coproporphyrinogen III. Uroporphyrinogen III <=> Coproporphyrinogen III + 4 CO2 (R03197, EC 4.1.1.37). Catalysed by uroporphyrinogen decarboxylase: hemE (ATH_1406).
8. Coproporphyrinogen III <=> Protoporphyrinogen IX. Coproporphyrinogen III + 2 S-Adenosyl-L-methionine <=> Protoporphyrinogen IX + 2 CO2 + 2 L-Methionine + 2 5'-Deoxyadenosine (R06895, EC 1.3.98.3). Catalysed by oxygen-independent coproporphyrinogen III oxidase: hemN2 (ATH_1021).
9. Protoporphyrinogen IX <=> Protoporphyrin. Protoporphyrinogen IX + 3 Acceptor <=> Protoporphyrin + 3 Reduced acceptor (R12605, EC 1.3.99.-). Catalysed by protoporphyrinogen IX oxidase: ATH_0044, ATH_0324.
10. Protoporphyrin <=> Heme. Protoporphyrin + Fe2+ <=> Heme + 2 H+ (R00310, EC 4.98.1.1). Catalysed by protoporphyrin/coproporphyrin ferrochelatase: hemH (ATH_0426).

[Reaction sequence 6 (genes listed for only part of it)]
1. Sulfur-carrier protein <=> Adenylyl-[sulfur-carrier protein]. Sulfur-carrier protein + ATP <=> Adenylyl-[sulfur-carrier protein] + Diphosphate (R07459, EC 2.7.7.73). Catalysed by sulfur carrier protein ThiS adenylyltransferase: thiFIII (ATH_0149).
2. Adenylyl-[sulfur-carrier protein] <=> Thiocarboxy-[sulfur-carrier protein]. [Enzyme]-S-sulfanylcysteine + Adenylyl-[sulfur-carrier protein] + Reduced acceptor <=> AMP + Thiocarboxy-[sulfur-carrier protein] + [Enzyme]-cysteine + Acceptor (R07461, EC 2.8.1.4). Catalysed by tRNA uracil 4-sulfurtransferase: thiI (ATH_1167).
3. New starting compound: L-Tyrosine <=> Iminoglycine. L-Tyrosine + S-Adenosyl-L-methionine + Reduced acceptor <=> Iminoglycine + 4-Cresol + 5'-Deoxyadenosine + L-Methionine + Acceptor (R10246, EC 4.1.99.19). Catalysed by 2-iminoacetate synthase: thiH (ATH_0151).
4. 1-Deoxy-D-xylulose 5-phosphate + Iminoglycine + Thiocarboxy-[sulfur-carrier protein] <=> 2-[(2R,5Z)-2-Carboxy-4-methylthiazol-5(2H)-ylidene]ethyl phosphate. 1-Deoxy-D-xylulose 5-phosphate + Iminoglycine + Thiocarboxy-[sulfur-carrier protein] <=> 2-[(2R,5Z)-2-Carboxy-4-methylthiazol-5(2H)-ylidene]ethyl phosphate + Sulfur-carrier protein + 2 H2O (R10247, EC 2.8.1.10). Catalysed by thiazole synthase: thiG (ATH_0150).
5. 2-[(2R,5Z)-2-Carboxy-4-methylthiazol-5(2H)-ylidene]ethyl phosphate <=> 2-(2-Carboxy-4-methylthiazol-5-yl)ethyl phosphate. Reaction R09977. No gene is listed for this step.
6. New starting compound: Aminoimidazole ribotide <=> 4-Amino-2-methyl-5-(phosphooxymethyl)pyrimidine. Aminoimidazole ribotide + S-Adenosyl-L-methionine <=> 4-Amino-2-methyl-5-(phosphooxymethyl)pyrimidine + 5'-Deoxyadenosine + L-Methionine + Formate + CO (R03472, EC 4.1.99.17). Catalysed by phosphomethylpyrimidine synthase: thiC (ATH_0147).
7. 4-Amino-2-methyl-5-(phosphooxymethyl)pyrimidine <=> 4-Amino-5-hydroxymethyl-2-methylpyrimidine diphosphate. ATP + 4-Amino-2-methyl-5-(phosphooxymethyl)pyrimidine <=> ADP + 4-Amino-5-hydroxymethyl-2-methylpyrimidine diphosphate (R04509, EC 2.7.4.7). Catalysed by hydroxymethylpyrimidine/phosphomethylpyrimidine kinase: thiD (ATH_0153).
8. 4-Amino-5-hydroxymethyl-2-methylpyrimidine diphosphate + 2-(2-Carboxy-4-methylthiazol-5-yl)ethyl phosphate <=> Thiamin monophosphate. 4-Amino-5-hydroxymethyl-2-methylpyrimidine diphosphate + 2-(2-Carboxy-4-methylthiazol-5-yl)ethyl phosphate <=> Thiamin monophosphate + Diphosphate + CO2 (R10712, EC 2.5.1.3). Catalysed by thiamine-phosphate pyrophosphorylase: ATH_0152, thiE (ATH_0432).
9. Thiamin monophosphate <=> Thiamin diphosphate. ATP + Thiamin monophosphate <=> ADP + Thiamin diphosphate (R00617, EC 2.7.4.16). Catalysed by thiamine-monophosphate kinase: thiL (ATH_0558).

[Reaction sequence 7]
1. ADP <=> dADP. dADP + Thioredoxin disulfide + H2O <=> Thioredoxin + ADP (R02017, EC 1.17.4.1). Catalysed by ribonucleoside-diphosphate reductase alpha chain: nrdA (ATH_0027); ribonucleoside-diphosphate reductase beta chain: nrdB (ATH_0028).
2. dADP <=> dATP. ATP + dADP <=> ADP + dATP (R01137, EC 2.7.4.6). Catalysed by nucleoside-diphosphate kinase: ndk (ATH_1694).
3. New starting compound: GDP <=> dGDP. dGDP + Thioredoxin disulfide + H2O <=> GDP + Thioredoxin (R02019, EC 1.17.4.1). Catalysed by ribonucleoside-diphosphate reductase alpha chain: nrdA; ribonucleoside-diphosphate reductase beta chain: nrdB.
4. dGDP <=> dGTP. ATP + dGDP <=> ADP + dGTP (R01857, EC 2.7.4.6). Catalysed by nucleoside-diphosphate kinase: ndk.
5. New starting compound: CDP <=> dCDP. dCDP + Thioredoxin disulfide + H2O <=> Thioredoxin + CDP (R02024, EC 1.17.4.1). Catalysed by ribonucleoside-diphosphate reductase alpha chain: nrdA; ribonucleoside-diphosphate reductase beta chain: nrdB.
6. dCDP <=> dCTP. ATP + dCDP <=> ADP + dCTP (R02326, EC 2.7.4.6). Catalysed by nucleoside-diphosphate kinase: ndk.
7. New starting compound: UDP <=> dUDP. dUDP + Thioredoxin disulfide + H2O <=> Thioredoxin + UDP (R02018, EC 1.17.4.1). Catalysed by ribonucleoside-diphosphate reductase alpha chain: nrdA; ribonucleoside-diphosphate reductase beta chain: nrdB.
8. dUDP <=> dUTP. ATP + dUDP <=> ADP + dUTP (R02331, EC 2.7.4.6). Catalysed by nucleoside-diphosphate kinase: ndk.

[Reaction sequence 8]
1. Oxaloacetate <=> Phosphoenolpyruvate. ATP + Oxaloacetate <=> ADP + Phosphoenolpyruvate + CO2 (R00341, EC 4.1.1.49). Catalysed by phosphoenolpyruvate carboxykinase (ATP): pckA (ATH_0927).
2. Phosphoenolpyruvate <=> 2-Phospho-D-glycerate. 2-Phospho-D-glycerate <=> Phosphoenolpyruvate + H2O (R00658, EC 4.2.1.11). Catalysed by enolase 1/2/3: eno (ATH_1880).
3. 2-Phospho-D-glycerate <=> 3-Phospho-D-glycerate (R01518, EC 5.4.2.12). Catalysed by 2,3-bisphosphoglycerate-independent phosphoglycerate mutase: pgm (ATH_1558).
4. 3-Phospho-D-glycerate <=> 3-Phospho-D-glyceroyl phosphate. ATP + 3-Phospho-D-glycerate <=> ADP + 3-Phospho-D-glyceroyl phosphate (R01512, EC 2.7.2.3). Catalysed by phosphoglycerate kinase: pgk (ATH_1797).
5. 3-Phospho-D-glyceroyl phosphate <=> D-Glyceraldehyde 3-phosphate. D-Glyceraldehyde 3-phosphate + Orthophosphate + NAD+ <=> 3-Phospho-D-glyceroyl phosphate + NADH + H+ (R01061, EC 1.2.1.12). Catalysed by glyceraldehyde 3-phosphate dehydrogenase (phosphorylating): ATH_0106, gapA (ATH_1796).
6. D-Glyceraldehyde 3-phosphate <=> Glycerone phosphate (R01015, EC 5.3.1.1). Catalysed by triosephosphate isomerase (TIM): tpiA (ATH_1798).
7. Glycerone phosphate + D-Glyceraldehyde 3-phosphate <=> D-Fructose 1,6-bisphosphate. D-Fructose 1,6-bisphosphate <=> Glycerone phosphate + D-Glyceraldehyde 3-phosphate (R01068, EC 4.1.2.13). Catalysed by fructose-bisphosphate aldolase, class II: fbaA (ATH_1645).
8. D-Fructose 1,6-bisphosphate <=> D-Fructose 6-phosphate. D-Fructose 1,6-bisphosphate + H2O <=> D-Fructose 6-phosphate + Orthophosphate (R00762, EC 3.1.3.11). Catalysed by fructose-1,6-bisphosphatase I: fbp (ATH_0934).

[Reaction sequence 9]
1. L-Aspartate <=> 4-Phospho-L-aspartate. Reaction R00480 (lysC), as in step 1 of reaction sequence 4.
2. 4-Phospho-L-aspartate <=> L-Aspartate 4-semialdehyde. Reaction R02291 (asd), as in step 2 of reaction sequence 4.
3. L-Aspartate 4-semialdehyde <=> (2S,4S)-4-Hydroxy-2,3,4,5-tetrahydrodipicolinate. L-Aspartate 4-semialdehyde + Pyruvate <=> (2S,4S)-4-Hydroxy-2,3,4,5-tetrahydrodipicolinate + H2O (R10147, EC 4.3.3.7). Catalysed by 4-hydroxy-tetrahydrodipicolinate synthase: dapA (ATH_1316).
4. (2S,4S)-4-Hydroxy-2,3,4,5-tetrahydrodipicolinate <=> 2,3,4,5-Tetrahydrodipicolinate. 2,3,4,5-Tetrahydrodipicolinate + NAD+ + H2O <=> (2S,4S)-4-Hydroxy-2,3,4,5-tetrahydrodipicolinate + NADH + H+ (R04198, EC 1.17.1.8). Catalysed by 4-hydroxy-tetrahydrodipicolinate reductase: dapB (ATH_1764). Alternatively: 2,3,4,5-Tetrahydrodipicolinate + NADP+ + H2O <=> (2S,4S)-4-Hydroxy-2,3,4,5-tetrahydrodipicolinate + NADPH + H+ (R04199, EC 1.17.1.8). Catalysed by 4-hydroxy-tetrahydrodipicolinate reductase: dapB.
5. 2,3,4,5-Tetrahydrodipicolinate <=> L-2-Amino-6-oxoheptanedioate. L-2-Amino-6-oxoheptanedioate <=> 2,3,4,5-Tetrahydrodipicolinate + H2O (R04336). Non-enzymatic.
6. L-2-Amino-6-oxoheptanedioate <=> meso-2,6-Diaminoheptanedioate. meso-2,6-Diaminoheptanedioate + NADP+ + H2O <=> L-2-Amino-6-oxoheptanedioate + Ammonia + NADPH + H+ (R02755, EC 1.4.1.16). Catalysed by diaminopimelate dehydrogenase: ddh (ATH_1023).
7. meso-2,6-Diaminoheptanedioate <=> L-Lysine. meso-2,6-Diaminoheptanedioate <=> L-Lysine + CO2 (R00451, EC 4.1.1.20). Catalysed by diaminopimelate decarboxylase: lysA (ATH_1800).

[Reaction sequence 10]
1. Phosphoenolpyruvate + D-Erythrose 4-phosphate <=> 2-Dehydro-3-deoxy-D-arabino-heptonate 7-phosphate. Phosphoenolpyruvate + D-Erythrose 4-phosphate + H2O <=> 2-Dehydro-3-deoxy-D-arabino-heptonate 7-phosphate + Orthophosphate (R01826, EC 2.5.1.54). Catalysed by 3-deoxy-7-phosphoheptulonate synthase: aroG (ATH_0232).
2. 2-Dehydro-3-deoxy-D-arabino-heptonate 7-phosphate <=> 3-Dehydroquinate. 2-Dehydro-3-deoxy-D-arabino-heptonate 7-phosphate <=> 3-Dehydroquinate + Orthophosphate (R03083, EC 4.2.3.4). Catalysed by 3-dehydroquinate synthase: aroB (ATH_0889).
3. 3-Dehydroquinate <=> 3-Dehydroshikimate. 3-Dehydroquinate <=> 3-Dehydroshikimate + H2O (R03084, EC 4.2.1.10). Catalysed by 3-dehydroquinate dehydratase II: aroD (ATH_0383).
4. 3-Dehydroshikimate <=> Shikimate. Shikimate + NADP+ <=> 3-Dehydroshikimate + NADPH + H+ (R02413, EC 1.1.1.25). Catalysed by shikimate dehydrogenase: aroE (ATH_0994).
5. Shikimate <=> Shikimate 3-phosphate. ATP + Shikimate <=> ADP + Shikimate 3-phosphate (R02412, EC 2.7.1.71). Catalysed by shikimate kinase: aroK (ATH_1638).
6. Shikimate 3-phosphate <=> 5-O-(1-Carboxyvinyl)-3-phosphoshikimate. Phosphoenolpyruvate + Shikimate 3-phosphate <=> Orthophosphate + 5-O-(1-Carboxyvinyl)-3-phosphoshikimate (R03460, EC 2.5.1.19). Catalysed by 3-phosphoshikimate 1-carboxyvinyltransferase: aroA (ATH_0275).
7. 5-O-(1-Carboxyvinyl)-3-phosphoshikimate <=> Chorismate. 5-O-(1-Carboxyvinyl)-3-phosphoshikimate <=> Chorismate + Orthophosphate (R01714, EC 4.2.3.5). Catalysed by chorismate synthase: aroC (ATH_1523).

[Reaction sequence 11]
1. Oxaloacetate + Acetyl-CoA <=> Citrate. Citrate + CoA <=> Acetyl-CoA + H2O + Oxaloacetate (R00351, EC 2.3.3.1, 2.3.3.5). Catalysed by citrate synthase: gltA (ATH_1713); 2-methylcitrate synthase: prpC (ATH_1735).
2. Citrate <=> Isocitrate. Citrate <=> cis-Aconitate + H2O (R01325, EC 4.2.1.3). Catalysed by aconitate hydratase 2 / 2-methylisocitrate dehydratase: acnB (ATH_1054). Then: Isocitrate <=> cis-Aconitate + H2O (R01900, EC 4.2.1.3). Catalysed by aconitate hydratase 2 / 2-methylisocitrate dehydratase: acnB. Alternatively: Citrate <=> Isocitrate (R01324, EC 4.2.1.3). Catalysed by aconitate hydratase 2 / 2-methylisocitrate dehydratase: acnB.
3. Isocitrate <=> 2-Oxoglutarate. Isocitrate + NADP+ <=> Oxalosuccinate + NADPH + H+ (R01899, EC 1.1.1.42). Catalysed by isocitrate dehydrogenase: icd (ATH_1088). Then: Oxalosuccinate <=> 2-Oxoglutarate + CO2 (R00268, EC 1.1.1.42). Catalysed by isocitrate dehydrogenase: icd. Alternatively: Isocitrate + NADP+ <=> 2-Oxoglutarate + CO2 + NADPH + H+ (R00267, EC 1.1.1.42). Catalysed by isocitrate dehydrogenase: icd.

[Reaction sequence 12]
1. D-Fructose 6-phosphate <=> D-Glucosamine 6-phosphate. L-Glutamine + D-Fructose 6-phosphate <=> L-Glutamate + D-Glucosamine 6-phosphate (R00768, EC 2.6.1.16). Catalysed by glutamine---fructose-6-phosphate transaminase (isomerizing): glmS (ATH_0429).
2. D-Glucosamine 6-phosphate <=> alpha-D-Glucosamine 1-phosphate. alpha-D-Glucosamine 1-phosphate <=> D-Glucosamine 6-phosphate (R02060, EC 5.4.2.10). Catalysed by phosphoglucosamine mutase: glmM (ATH_0158).
3. alpha-D-Glucosamine 1-phosphate <=> N-Acetyl-alpha-D-glucosamine 1-phosphate. Acetyl-CoA + alpha-D-Glucosamine 1-phosphate <=> CoA + N-Acetyl-alpha-D-glucosamine 1-phosphate (R05332, EC 2.3.1.157). Catalysed by bifunctional UDP-N-acetylglucosamine pyrophosphorylase / glucosamine-1-phosphate N-acetyltransferase: glmU (ATH_1849).
4. N-Acetyl-alpha-D-glucosamine 1-phosphate <=> UDP-N-acetyl-alpha-D-glucosamine. UTP + N-Acetyl-alpha-D-glucosamine 1-phosphate <=> Diphosphate + UDP-N-acetyl-alpha-D-glucosamine (R00416, EC 2.7.7.23). Catalysed by bifunctional UDP-N-acetylglucosamine pyrophosphorylase / glucosamine-1-phosphate N-acetyltransferase: glmU.
5. UDP-N-acetyl-alpha-D-glucosamine <=> UDP-N-acetyl-3-(1-carboxyvinyl)-D-glucosamine. Phosphoenolpyruvate + UDP-N-acetyl-alpha-D-glucosamine <=> UDP-N-acetyl-3-(1-carboxyvinyl)-D-glucosamine + Orthophosphate (R00660, EC 2.5.1.7). Catalysed by UDP-N-acetylglucosamine 1-carboxyvinyltransferase: murA (ATH_1180).

This pathway is Metabolic pathways - Aliarcobacter thereius.
KEGG pathway athr01100
Class: Pathway map
